One subsystem of Lactobacillus salivarius strain BCRC 14759 (Tjmoutinho/Lactobacillus), a genome-scale metabolic model of Ligilactobacillus salivarius: 11 reactions and 6 genes.
The model file names no subsystems; reactions are grouped by the subsystem or pathway that their identifiers have in BiGG, VMH, KEGG or MetaCyc, so a group may be only a fragment of its pathway.

1. ATP:pantothenate 4'-phosphotransferase, EC 2.7.1.33
   ATP + PAN <=> ADP + H+ + 4-phosphopantothenate  (cytosol)
   Genes: 1624__SBML_DOTqSBML_DOT__peg_._482 or 1624__SBML_DOTqSBML_DOT__peg_._482

2. (R)-4'-Phosphopantothenate:L-cysteine ligase, EC 6.3.2.5
   CTP + L-Cysteine + 4-phosphopantothenate => PPi + CMP + 2 H+ + (R)-4'-Phosphopantothenoyl-L-cysteine  (cytosol)
   Genes: 1624__SBML_DOTqSBML_DOT__peg_._1238

3. ATP:pantothenate 4'-phosphotransferase, EC 2.7.1.33
   ATP + N-Pantothenoylcysteine <=> ADP + H+ + (R)-4'-Phosphopantothenoyl-L-cysteine  (cytosol)
   Genes: 1624__SBML_DOTqSBML_DOT__peg_._482

4. N-[(R)-4'-Phosphopantothenoyl]-L-cysteine carboxy-lyase, EC 4.1.1.36
   H+ + (R)-4'-Phosphopantothenoyl-L-cysteine => CO2 + Phosphopantetheine  (cytosol)
   Genes: 1624__SBML_DOTqSBML_DOT__peg_._1238 and 1624__SBML_DOTqSBML_DOT__peg_._1238

5. ATP:pantetheine-4'-phosphate adenylyltransferase, EC 2.7.7.3
   ATP + Phosphopantetheine <=> PPi + Dephospho-CoA  (cytosol)
   Genes: 1624__SBML_DOTqSBML_DOT__peg_._1289

6. ATP:dephospho-CoA 3'-phosphotransferase, EC 2.7.1.24
   ATP + Dephospho-CoA => ADP + CoA + H+  (cytosol)
   Genes: 1624__SBML_DOTqSBML_DOT__peg_._1121

7. ATP:pantothenate 4'-phosphotransferase, EC 2.7.1.33, 2.7.1.34
   ATP + Pantetheine <=> ADP + H+ + Phosphopantetheine  (cytosol)
   Genes: 1624__SBML_DOTqSBML_DOT__peg_._482

8. (R)-4'-Phosphopantothenate:L-cysteine ligase, EC 6.3.2.5, 6.3.2.51
   ATP + L-Cysteine + 4-phosphopantothenate => PPi + AMP + 2 H+ + (R)-4'-Phosphopantothenoyl-L-cysteine  (cytosol)
   Genes: 1624__SBML_DOTqSBML_DOT__peg_._1238

9. (R)-Pantoate:NADP+ 2-oxidoreductase, EC 1.1.1.169
   NADP + Pantoate <=> NADPH + H+ + 2-Dehydropantoate  (cytosol)
   Genes: 1624__SBML_DOTqSBML_DOT__peg_._326 or 1624__SBML_DOTqSBML_DOT__peg_._326

10. 5,10-Methylenetetrahydrofolate:3-methyl-2-oxobutanoate hydroxymethyltransferase, EC 2.1.2.11
   H2O + 3-Methyl-2-oxobutanoate + 5-10-Methylenetetrahydrofolate <=> Tetrahydrofolate + 2-Dehydropantoate  (cytosol)
   Genes: 1624__SBML_DOTqSBML_DOT__peg_._1298

11. CoA:apo-[acyl-carrier-protein] pantetheinephosphotransferase, EC 2.7.8.-, 2.7.8.7
   CoA + apo-ACP => Adenosine 3-5-bisphosphate + ACP  (cytosol)

Subsystem: Pantothenate and CoA biosynthesis